Citrate cycle (TCA cycle) - Mucilaginibacter sp. KACC 22773
KEGG pathway muk00020
Organism: Mucilaginibacter sp. KACC 22773 (Prokaryotes > Bacteria > Bacteroidota > Mucilaginibacter)
The steps and any description are KEGG's general ones. This genome's genes are matched to them by orthology.
Only part of this genome's gene assignments is listed here.
Class: Metabolism > Carbohydrate metabolism

The citrate cycle (TCA cycle, Krebs cycle) is an important aerobic pathway for the final steps of the oxidation of carbohydrates and fatty acids. The cycle starts with acetyl-CoA, the activated form of acetate, derived from glycolysis and pyruvate oxidation for carbohydrates and from beta oxidation of fatty acids. The two-carbon acetyl group in acetyl-CoA is transferred to the four-carbon compound of oxaloacetate to form the six-carbon compound of citrate. In a series of reactions two carbons in citrate are oxidized to CO2 and the reaction pathway supplies NADH for use in the oxidative phosphorylation and other metabolic processes. The pathway also supplies important precursor metabolites including 2-oxoglutarate. At the end of the cycle the remaining four-carbon part is transformed back to oxaloacetate. According to the genome sequence data, many organisms seem to lack genes for the full cycle, but contain genes for specific segments.

## Reactions
Enzyme N6-(dihydrolipoyl)lysine <=> Enzyme N6-(lipoyl)lysine. Enzyme N6-(dihydrolipoyl)lysine + NAD+ <=> Enzyme N6-(lipoyl)lysine + NADH + H+ (R07618, EC 1.8.1.4). Catalysed by dihydrolipoyl dehydrogenase: lpdA (PQ469_02815), lpdA (PQ469_19555).
Succinyl-CoA <=> Succinate. ATP + Succinate + CoA <=> ADP + Orthophosphate + Succinyl-CoA (R00405, EC 6.2.1.5). Catalysed by succinyl-CoA synthetase alpha subunit: sucD (PQ469_07515); succinyl-CoA synthetase beta subunit: sucC (PQ469_05805).
Fumarate <=> (S)-Malate. (S)-Malate <=> Fumarate + H2O (R01082, EC 4.2.1.2). Catalysed by fumarate hydratase, class II: fumC (PQ469_21105).
